Pathway: Histidine metabolism - Haemophilus influenzae PittEE (nontypeable)
KEGG pathway hip00340
Organism: Haemophilus influenzae PittEE (nontypeable) (Prokaryotes > Bacteria > other Gammaproteobacteria > Haemophilus)
Derived from the reference map by orthology, which does not show that the pathway is active here.
Class: Metabolism > Amino acid metabolism

Histidine biosynthesis, PRPP => histidine (module M00026, partly present):
1) 5-Phospho-alpha-D-ribose 1-diphosphate <=> 1-(5-Phospho-D-ribosyl)-ATP. 1-(5-Phospho-D-ribosyl)-ATP + Diphosphate <=> ATP + 5-Phospho-alpha-D-ribose 1-diphosphate (R01071, EC 2.4.2.17). Catalysed by ATP phosphoribosyltransferase: hisG (CGSHiEE_00650).
2) 1-(5-Phospho-D-ribosyl)-ATP => Phosphoribosyl-AMP. Reaction R04035. No gene is listed for this step.
3) Phosphoribosyl-AMP => 5-(5-Phospho-D-ribosylaminoformimino)-1-(5-phosphoribosyl)-imidazole-4-carboxamide. Reaction R04037. No gene is listed for this step.
4) 5-(5-Phospho-D-ribosylaminoformimino)-1-(5-phosphoribosyl)-imidazole-4-carboxamide <=> N-(5'-Phospho-D-1'-ribulosylformimino)-5-amino-1-(5''-phospho-D-ribosyl)-4-imidazolecarboxamide (R04640, EC 5.3.1.16). Catalysed by phosphoribosylformimino-5-aminoimidazole carboxamide ribotide isomerase: CGSHiEE_00625.
5) N-(5'-Phospho-D-1'-ribulosylformimino)-5-amino-1-(5''-phospho-D-ribosyl)-4-imidazolecarboxamide => D-erythro-1-(Imidazol-4-yl)glycerol 3-phosphate. N-(5'-Phospho-D-1'-ribulosylformimino)-5-amino-1-(5''-phospho-D-ribosyl)-4-imidazolecarboxamide + L-Glutamine <=> D-erythro-1-(Imidazol-4-yl)glycerol 3-phosphate + 1-(5'-Phosphoribosyl)-5-amino-4-imidazolecarboxamide + L-Glutamate (R04558, EC 4.3.2.10). Catalysed by imidazole glycerol-phosphate synthase subunit HisF: CGSHiEE_00620; imidazole glycerol-phosphate synthase subunit HisH: CGSHiEE_00630.
6) D-erythro-1-(Imidazol-4-yl)glycerol 3-phosphate => 3-(Imidazol-4-yl)-2-oxopropyl phosphate. D-erythro-1-(Imidazol-4-yl)glycerol 3-phosphate <=> 3-(Imidazol-4-yl)-2-oxopropyl phosphate + H2O (R03457, EC 4.2.1.19). Catalysed by imidazoleglycerol-phosphate dehydratase / histidinol-phosphatase: CGSHiEE_00635.
7) 3-(Imidazol-4-yl)-2-oxopropyl phosphate <=> L-Histidinol phosphate. L-Histidinol phosphate + 2-Oxoglutarate <=> 3-(Imidazol-4-yl)-2-oxopropyl phosphate + L-Glutamate (R03243, EC 2.6.1.9). Catalysed by histidinol-phosphate aminotransferase: CGSHiEE_00640.
8) L-Histidinol phosphate => L-Histidinol. L-Histidinol phosphate + H2O <=> L-Histidinol + Orthophosphate (R03013, EC 3.1.3.15). Catalysed by imidazoleglycerol-phosphate dehydratase / histidinol-phosphatase: CGSHiEE_00635.
9) L-Histidinol => L-Histidinal. L-Histidinol + NAD+ <=> L-Histidinal + NADH + H+ (R03012, EC 1.1.1.23). Catalysed by histidinol dehydrogenase: hisD (CGSHiEE_00645).
10) L-Histidinal => L-Histidine. L-Histidinal + H2O + NAD+ <=> L-Histidine + NADH + H+ (R01163, EC 1.1.1.23). Catalysed by histidinol dehydrogenase: hisD.

Compounds on the reference map, across all species:
L-Glutamate; 2-Oxoglutarate; L-Aspartate; 5-Phospho-alpha-D-ribose 1-diphosphate; L-Histidine; Carnosine; Histamine; N-Formimino-L-glutamate; Urocanate; L-Histidinol; N-Formyl-L-aspartate; N-Formyl-L-glutamate; L-Histidinol phosphate; N(pi)-Methyl-L-histidine; beta-Alanyl-N(pi)-methyl-L-histidine; 3-(Imidazol-4-yl)-2-oxopropyl phosphate; L-Histidinal; 1-(5-Phospho-D-ribosyl)-ATP; Phosphoribosyl-AMP; Imidazole-4-acetate; Imidazol-5-yl-pyruvate; N-Formimino-L-aspartate; 4-Imidazolone-5-propanoate; 1-(5-Phosphoribosyl)imidazole-4-acetate; D-erythro-1-(Imidazol-4-yl)glycerol 3-phosphate; 1-(5'-Phosphoribosyl)-5-amino-4-imidazolecarboxamide; 5-(5-Phospho-D-ribosylaminoformimino)-1-(5-phosphoribosyl)-imidazole-4-carboxamide; N-(5'-Phospho-D-1'-ribulosylformimino)-5-amino-1-(5''-phospho-D-ribosyl)-4-imidazolecarboxamide; N-Methylhistamine; Imidazole-4-acetaldehyde; (1-Ribosylimidazole)-4-acetate; 4-Imidazolone-5-acetate; 4-(beta-Acetylaminoethyl)imidazole; Hydantoin-5-propionate; Imidazole lactate; Ergothioneine; Thiourocanic acid; 4-Oxoglutaramate; Hercynine; Methylimidazole acetaldehyde; Methylimidazoleacetic acid; N-Carbamyl-L-glutamate; Isoglutamine; Formylisoglutamine
